Pyruvate metabolism in Enterorhabdus mucosicola DSM 19490
Subsystem of EMBL GEMs Enterorhabdus mucosicola DSM 19490, a genome-scale metabolic model of Enterorhabdus mucosicola DSM 19490. It holds 6 reactions and 4 genes.
The model file names no subsystems; reactions are grouped by the subsystem or pathway that their identifiers have in BiGG, VMH, KEGG or MetaCyc, so a group may be only a fragment of its pathway.

- Acetate + ATP ⇌ Acetyl phosphate + ADP in the cytosol. Acetate kinase (EC 2.7.2.15), encoded by WP_028026377.1.
- Acetyl-CoA + Phosphate ⇌ Acetyl phosphate + CoA in the cytosol. Phosphotransacetylase (EC 2.3.1.8), encoded by WP_028026376.1.
- L-Lactate ⇌ D-Lactate in the cytosol. Lactate racemase (EC 5.1.2.1), no gene assigned.
- D-Lactate + NAD+ ⇌ H+ + NADH + Pyruvate in the cytosol. D-lactate dehydrogenase (EC 1.1.1.28), encoded by WP_051191212.1.
- Reduced glutathione + D-Lactaldehyde + NAD+ ⇌ H+ + (R)-S-Lactoylglutathione + NADH in the cytosol. D-Lactaldehyde NAD+ oxidoreductase (glutathione-formylating), no gene assigned.
- H+ + Oxaloacetate → CO2 + Pyruvate in the cytosol. Oxaloacetate decarboxylase (EC 4.1.1.3), encoded by WP_028026510.1.

Genes: WP_028026377.1, WP_051191212.1, WP_028026510.1, WP_028026376.1